One subsystem of AGORA2 Enterococcus faecalis UAA907, a genome-scale metabolic model of Enterococcus faecalis UAA907, version 2.01: 173 reactions and 180 genes (part 2 of 2).

- ATP [cytosol] + Glycylphenylalanine [extracellular space] + Water [cytosol] → ADP [cytosol] + Glycylphenylalanine [cytosol] + proton [cytosol] + hydrogenphosphate [cytosol]. Glycyl-L-phenylalanine transport via ABC system, encoded by (SCS_RS06900 or SCS_RS16535) or (SCS_RS06890 or SCS_RS16525) or (SCS_RS16540 or SCS_RS06895) or (SCS_RS16520 or SCS_RS10805 or SCS_RS17445 or SCS_RS12135 or SCS_RS16440 or SCS_RS06875 or SCS_RS16290 or SCS_RS15100 or SCS_RS06470 or SCS_RS04010 or SCS_RS08390).
- ATP [cytosol] + Glycylproline [extracellular space] + Water [cytosol] → ADP [cytosol] + Glycylproline [cytosol] + proton [cytosol] + hydrogenphosphate [cytosol]. Glycyl-L-proline transport via ABC system, encoded by (SCS_RS16535 or SCS_RS06900) or (SCS_RS16525 or SCS_RS06890) or (SCS_RS06895 or SCS_RS16540) or (SCS_RS16440 or SCS_RS06470 or SCS_RS15100 or SCS_RS08390 or SCS_RS04010 or SCS_RS16290 or SCS_RS06875 or SCS_RS17445 or SCS_RS12135 or SCS_RS16520 or SCS_RS10805).
- ATP [cytosol] + Glycyl-L-tyrosine [extracellular space] + Water [cytosol] → ADP [cytosol] + Glycyl-L-tyrosine [cytosol] + proton [cytosol] + hydrogenphosphate [cytosol]. Glycyl-L-tyrosine transport via ABC system, encoded by (SCS_RS06900 or SCS_RS16535) or (SCS_RS06890 or SCS_RS16525) or (SCS_RS16540 or SCS_RS06895) or (SCS_RS17445 or SCS_RS12135 or SCS_RS10805 or SCS_RS16520 or SCS_RS16440 or SCS_RS15100 or SCS_RS06470 or SCS_RS08390 or SCS_RS04010 or SCS_RS16290 or SCS_RS06875).
- Glycine [extracellular space] + proton [extracellular space] ⇌ Glycine [cytosol] + proton [cytosol]. Glycine Reversible Transport via Proton Symport, encoded by 1157376.3.1076_7.peg.
- Guanine [extracellular space] + proton [extracellular space] → Guanine [cytosol] + proton [cytosol]. guanine transport in via proton symport, no gene assigned.
- Water [extracellular space] ⇌ Water [cytosol]. H2O Transport via Diffusion, no gene assigned.
- ATP [cytosol] + Water [cytosol] + Protoheme [extracellular space] → ADP [cytosol] + proton [cytosol] + Protoheme [cytosol] + hydrogenphosphate [cytosol]. Heme transport via ABC system (EC 3.6.3.41), no gene assigned.
- ATP [cytosol] + Water [cytosol] + Hg2+ [cytosol] → ADP [cytosol] + proton [cytosol] + Hg2+ [extracellular space] + hydrogenphosphate [cytosol]. Mercury (Hg+2) ABC transporter, encoded by SCS_RS06725 or SCS_RS10605 or SCS_RS06245 or SCS_RS17690 or SCS_RS14640.
- proton [extracellular space] + L-histidine [extracellular space] ⇌ proton [cytosol] + L-histidine [cytosol]. L-histidine reversible transport via proton symport, no gene assigned.
- 4-Amino-5-hydroxymethyl-2-methylpyrimidine [extracellular space] + ATP [cytosol] + Water [cytosol] → 4-Amino-5-hydroxymethyl-2-methylpyrimidine [cytosol] + ADP [cytosol] + proton [cytosol] + hydrogenphosphate [cytosol]. Hydroxymethylpyrimidine transport via ABC, encoded by 1157376.3.2353_29.peg or 1157376.3.2354_26.peg.
- Hypoxanthine [extracellular space] ⇌ Hypoxanthine [cytosol]. Hypoxanthine Transport, encoded by SCS_RS15880 or SCS_RS07870.
- proton [extracellular space] + L-isoleucine [extracellular space] ⇌ proton [cytosol] + L-isoleucine [cytosol]. L-isoleucine reversible transport via proton symport, encoded by SCS_RS04660.
- ATP [cytosol] + Water [cytosol] + Lactose [extracellular space] → ADP [cytosol] + proton [cytosol] + Lactose [cytosol] + hydrogenphosphate [cytosol]. lactose transport via ABC system (import), no gene assigned.
- proton [extracellular space] + L-leucine [extracellular space] ⇌ proton [cytosol] + L-leucine [cytosol]. L-leucine reversible transport via proton symport, encoded by SCS_RS04660.
- proton [extracellular space] + L-lysine [extracellular space] ⇌ proton [cytosol] + L-lysine [cytosol]. L-lysine reversible transport via proton symport, encoded by 1157376.3.256_25.peg or 1157376.3.257_27.peg.
- proton [extracellular space] + L-lactate [extracellular space] ⇌ proton [cytosol] + L-lactate [cytosol]. L-Lactate Reversible Transport via Proton Symport, no gene assigned.
- ATP [cytosol] + Water [cytosol] + Maltohexaose [extracellular space] → ADP [cytosol] + proton [cytosol] + Maltohexaose [cytosol] + hydrogenphosphate [cytosol]. maltohexaose transport via ABC system, encoded by SCS_RS10335 or SCS_RS10330 or SCS_RS10340.
- ATP [cytosol] + Water [cytosol] + maltotriose [extracellular space] → ADP [cytosol] + proton [cytosol] + maltotriose [cytosol] + hydrogenphosphate [cytosol]. Maltotriose transport via ABC system (EC 3.6.3), encoded by SCS_RS10330 and unknown gene and SCS_RS10335 and SCS_RS10340.
- ATP [cytosol] + Water [cytosol] + Maltose [extracellular space] → ADP [cytosol] + proton [cytosol] + Maltose [cytosol] + hydrogenphosphate [cytosol]. maltose transport via ABC system (EC 3.6.3.19), encoded by (SCS_RS13415 and SCS_RS13420 and SCS_RS13425) or SCS_RS07030 or (SCS_RS10340 and SCS_RS10330 and SCS_RS10335).
- Maltose [extracellular space] + Phosphoenolpyruvate [cytosol] → Maltose 6-phosphate [cytosol] + Pyruvate [cytosol]. maltose transport via PEP:Pyr PTS, encoded by SCS_RS06020 and (SCS_RS03855 or SCS_RS07155) and (SCS_RS07155 or SCS_RS03855) and unknown gene.
- proton [extracellular space] + L-malate [extracellular space] ⇌ proton [cytosol] + L-malate [cytosol]. L-malate reversible transport via proton symport, no gene assigned.
- ATP [cytosol] + Water [cytosol] + D-Mannose [extracellular space] → ADP [cytosol] + proton [cytosol] + D-Mannose [cytosol] + hydrogenphosphate [cytosol]. mannose transport via ABC transporter, no gene assigned.
- D-Mannose [extracellular space] + Phosphoenolpyruvate [cytosol] → D-Mannose 6-phosphate [cytosol] + Pyruvate [cytosol]. D-mannose transport via PEP:Pyr PTS, encoded by (SCS_RS03830 or SCS_RS16235 or SCS_RS17050 or SCS_RS12685) or ((SCS_RS16240 or SCS_RS17045 or SCS_RS03825 or SCS_RS12690) and SCS_RS06020 and (SCS_RS12695 or SCS_RS03815 or SCS_RS03820 or SCS_RS05400 or SCS_RS16245) and unknown gene and (SCS_RS12700 or SCS_RS03820 or SCS_RS16255)).
- ATP [cytosol] + Water [cytosol] + L-methionyl-L-alanine [extracellular space] → ADP [cytosol] + proton [cytosol] + L-methionyl-L-alanine [cytosol] + hydrogenphosphate [cytosol]. L-methionyl-L-alanine transport via ABC system, encoded by (SCS_RS06900 or SCS_RS16535) or (SCS_RS06890 or SCS_RS16525) or (SCS_RS16540 or SCS_RS06895) or (SCS_RS06875 or SCS_RS16290 or SCS_RS06470 or SCS_RS15100 or SCS_RS08390 or SCS_RS04010 or SCS_RS16440 or SCS_RS16520 or SCS_RS10805 or SCS_RS17445 or SCS_RS12135).
- ATP [cytosol] + Water [cytosol] + D-Methionine [extracellular space] → ADP [cytosol] + proton [cytosol] + D-Methionine [cytosol] + hydrogenphosphate [cytosol]. D-methionine transport via ABC system, encoded by (SCS_RS16975 or SCS_RS13025 or SCS_RS14210) and (SCS_RS13030 or SCS_RS14215) and unknown gene.
- ATP [cytosol] + Water [cytosol] + L-Methionine Sulfoxide [extracellular space] → ADP [cytosol] + proton [cytosol] + L-Methionine Sulfoxide [cytosol] + hydrogenphosphate [cytosol]. L-methionine S-oxide transport via ABC system, encoded by (SCS_RS13030 or SCS_RS14215) and (SCS_RS16975 or SCS_RS14210 or SCS_RS13025) and unknown gene.
- ATP [cytosol] + Water [cytosol] + L-methionine-R-sulfoxide [extracellular space] → ADP [cytosol] + proton [cytosol] + L-methionine-R-sulfoxide [cytosol] + hydrogenphosphate [cytosol]. L-methionine R-oxide transport via ABC system, encoded by unknown gene and (SCS_RS14210 or SCS_RS13025 or SCS_RS16975) and (SCS_RS14215 or SCS_RS13030).
- ATP [cytosol] + Water [cytosol] + L-methionine [extracellular space] → ADP [cytosol] + proton [cytosol] + L-methionine [cytosol] + hydrogenphosphate [cytosol]. L-methionine transport via ABC system, encoded by 1157376.3.1073_23.peg or 1157376.3.1904_25.peg or 1157376.3.1913_28.peg or 1157376.3.1914_27.peg or 1157376.3.1915_26.peg or 1157376.3.2137_25.peg or 1157376.3.2138_24.peg or 1157376.3.2682_25.peg or 1157376.3.2684_23.peg.
- Menaquinone 8 [cytosol] ⇌ Menaquinone 8 [extracellular space]. Menaquinone Secretion/ Uptake (Menaquinone 8), no gene assigned.
- D-Mannitol [extracellular space] + Phosphoenolpyruvate [cytosol] → D-Mannitol 1-phosphate [cytosol] + Pyruvate [cytosol]. mannitol transport via PEP:Pyr PTS, encoded by unknown gene and (SCS_RS05235 or SCS_RS05215) and (SCS_RS05225 or SCS_RS05240) and SCS_RS06020 and (SCS_RS05235 or SCS_RS05215).
- ATP [cytosol] + Water [cytosol] + Mn2+ [extracellular space] → ADP [cytosol] + proton [cytosol] + Mn2+ [cytosol] + hydrogenphosphate [cytosol]. manganese transport via ABC system (EC 3.6.3.35), encoded by SCS_RS13000 and SCS_RS13005 and unknown gene and SCS_RS12995.
- proton [extracellular space] + Mn2+ [extracellular space] → proton [cytosol] + Mn2+ [cytosol]. manganese transport in via proton symport, encoded by SCS_RS08030 or SCS_RS12460.
- Menaquinone 7 [cytosol] → Menaquinone 7 [extracellular space]. Menaquinone 7 secretion, no gene assigned.
- 5-Methyltetrahydrofolate [cytosol] → 5-Methyltetrahydrofolate [extracellular space]. Transport of Thf, Extracellular, no gene assigned.
- ATP [cytosol] + Water [cytosol] + Nicotinate [extracellular space] → ADP [cytosol] + proton [cytosol] + Nicotinate [cytosol] + hydrogenphosphate [cytosol]. Nicotinic acid transport in via ABC transporter, encoded by 1157376.3.722.peg.
- proton [extracellular space] + Sodium [cytosol] ⇌ proton [cytosol] + Sodium [extracellular space]. Sodium Proton Antiporter (H:Na Is 1:1), encoded by (SCS_RS04955 or SCS_RS11120) or (unknown gene and (SCS_RS11120 or SCS_RS04955)).
- Ammonium [extracellular space] ⇌ Ammonium [cytosol]. Transport of Ammonium ion (EC 3.2.1.18), no gene assigned.
- NMN [extracellular space] → NMN [cytosol]. NMN permease, encoded by 1157376.3.544_8.peg.
- O2 [extracellular space] → O2 [cytosol]. O2 transport in via diffusion, no gene assigned.
- ATP [cytosol] + Water [cytosol] + Lead [cytosol] → ADP [cytosol] + proton [cytosol] + Lead [extracellular space] + hydrogenphosphate [cytosol]. Lead (Pb+2) ABC transporter, encoded by SCS_RS06725 or SCS_RS10605 or SCS_RS06245 or SCS_RS17690 or SCS_RS14640.
- Pimelate [extracellular space] ⇌ Pimelate [cytosol]. pimelate transport via diffusion, reversible, no gene assigned.
- ATP [cytosol] + Water [cytosol] + hydrogenphosphate [extracellular space] → ADP [cytosol] + proton [cytosol] + 2 hydrogenphosphate [cytosol]. phosphate transport via ABC system (EC 3.6.3.27), encoded by (SCS_RS11990 or SCS_RS11730) and (SCS_RS11975 or SCS_RS11970) and SCS_RS11980 and SCS_RS11985.
- proton [extracellular space] + hydrogenphosphate [extracellular space] ⇌ proton [cytosol] + hydrogenphosphate [cytosol]. Transport of Orthophosphate (EC 3.2.1.18), encoded by SCS_RS13970.
- ATP [cytosol] + Water [cytosol] + (R)-Pantothenate [extracellular space] → ADP [cytosol] + proton [cytosol] + hydrogenphosphate [cytosol] + (R)-Pantothenate [cytosol]. Pantothenate transport via ECF transporter, no gene assigned.
- proton [cytosol] + Diphosphate [cytosol] → proton [extracellular space] + Diphosphate [extracellular space]. Diphosphate export via proton symport, encoded by SCS_RS13970.
- ATP [cytosol] + Water [cytosol] + L-proline [extracellular space] → ADP [cytosol] + proton [cytosol] + hydrogenphosphate [cytosol] + L-proline [cytosol]. L-proline transport via ABC system, encoded by SCS_RS05750 or SCS_RS05755.
- ATP [cytosol] + Water [cytosol] + Putrescine [extracellular space] → ADP [cytosol] + proton [cytosol] + hydrogenphosphate [cytosol] + Putrescine [cytosol]. Putrescine-ABC transport (EC 3.6.3.31), encoded by unknown genes and (SCS_RS14765 or SCS_RS09400) and (SCS_RS09390 or SCS_RS14760) and unknown gene and (SCS_RS14750 or SCS_RS09405) and (SCS_RS09395 or SCS_RS14755).
- ATP [cytosol] + Water [cytosol] + Pyridoxamine [extracellular space] → ADP [cytosol] + proton [cytosol] + hydrogenphosphate [cytosol] + Pyridoxamine [cytosol]. Pyridoxamine transport via ECF transporter, no gene assigned.
- ATP [cytosol] + Water [cytosol] + Pyridoxine [extracellular space] → ADP [cytosol] + proton [cytosol] + hydrogenphosphate [cytosol] + Pyridoxine [cytosol]. Pyridoxine transport via ECF transporter, no gene assigned.
- ATP [cytosol] + Water [cytosol] + Pyridoxal [extracellular space] → ADP [cytosol] + proton [cytosol] + hydrogenphosphate [cytosol] + Pyridoxal [cytosol]. Pyridoxal transport via ECF transporter, no gene assigned.
- ATP [cytosol] + Water [cytosol] + Ubiquinone-8 [extracellular space] → ADP [cytosol] + proton [cytosol] + hydrogenphosphate [cytosol] + Ubiquinone-8 [cytosol]. Ubiquinone-8 uptake via ABC transporter, no gene assigned.
- R406 [cytosol] → R406 [extracellular space]. beta-glucuronidase reaction product export R406, no gene assigned.
- proton [extracellular space] + R788 (Fostamatinib) [extracellular space] → proton [cytosol] + R788 (Fostamatinib) [cytosol]. R788 (Fostamatinib) transport in via proton symport, no gene assigned.
- proton [extracellular space] + Riboflavin [extracellular space] → proton [cytosol] + Riboflavin [cytosol]. riboflavin transport in via proton symport, encoded by SCS_RS10960.
- Riboflavin [extracellular space] ⇌ Riboflavin [cytosol]. Postulated Transport Reaction, encoded by 1157376.3.1396.peg.
- Phosphoenolpyruvate [cytosol] + Salicin [extracellular space] → Pyruvate [cytosol] + Salicin 6-phosphate [cytosol]. salicin transport via PEP:Pyr PTS, encoded by SCS_RS06020 and (SCS_RS14520 or SCS_RS04835 or SCS_RS11270) and (SCS_RS14520 or SCS_RS04835 or SCS_RS11270) and (SCS_RS14520 or SCS_RS11270 or SCS_RS04835) and unknown gene.
- Phosphoenolpyruvate [cytosol] + D-glucitol [extracellular space] → Pyruvate [cytosol] + D-Sorbitol 6-phosphate [cytosol]. D sorbitol transport via PEPPyr PTS, encoded by unknown gene and SCS_RS03485 and SCS_RS03495 and SCS_RS03490 and SCS_RS06020.
- proton [extracellular space] + L-serine [extracellular space] ⇌ proton [cytosol] + L-serine [cytosol]. L-serine reversible transport via proton symport, no gene assigned.
- proton [extracellular space] + sulfate [extracellular space] ⇌ proton [cytosol] + sulfate [cytosol]. sulfate transport in via proton symport, encoded by SCS_RS16110 or SCS_RS06945.
- ATP [cytosol] + Water [cytosol] + Spermidine [extracellular space] → ADP [cytosol] + proton [cytosol] + hydrogenphosphate [cytosol] + Spermidine [cytosol]. spermidine transport via ABC system (EC 3.6.3.31), encoded by (SCS_RS09390 or SCS_RS14760) and (SCS_RS09405 or SCS_RS14750) and unknown gene and (SCS_RS14755 or SCS_RS09395) and (SCS_RS09400 or SCS_RS14765) and unknown genes.
- proton [extracellular space] + Succinate [extracellular space] ⇌ proton [cytosol] + Succinate [cytosol]. succinate transport via proton symport, no gene assigned.
- Phosphoenolpyruvate [cytosol] + Sucrose [extracellular space] → Pyruvate [cytosol] + Sucrose 6-phosphate [cytosol]. sucrose transport via PEP:Pyr PTS (EC 2.7.1.69), encoded by unknown gene and (SCS_RS11240 or SCS_RS13935) and (SCS_RS11240 or SCS_RS13935) and SCS_RS06020.
- 5,6,7,8-Tetrahydrofolate [cytosol] → 5,6,7,8-Tetrahydrofolate [extracellular space]. Tetrahydrofolate secretion, no gene assigned.
- ATP [cytosol] + Water [cytosol] + Thiamin [extracellular space] → ADP [cytosol] + proton [cytosol] + hydrogenphosphate [cytosol] + Thiamin [cytosol]. thiamine transport via ABC system, encoded by 1157376.3.2545.peg.
- proton [cytosol] + Thiamin [extracellular space] ⇌ proton [extracellular space] + Thiamin [cytosol]. Thiamine Transport in via Proton Antiport, encoded by SCS_RS17280.
- proton [extracellular space] + L-threonine [extracellular space] ⇌ proton [cytosol] + L-threonine [cytosol]. L-threonine reversible transport via proton symport, no gene assigned.
- proton [extracellular space] + Trimethylamine N-oxide [extracellular space] ⇌ proton [cytosol] + Trimethylamine N-oxide [cytosol]. Trimethylamine N-oxide transport via proton symport, reversible, no gene assigned.
- proton [extracellular space] + trimethylamine [extracellular space] ⇌ proton [cytosol] + trimethylamine [cytosol]. Trimethylamine transport via proton symport, reversible, no gene assigned.
- Phosphoenolpyruvate [cytosol] + Trehalose [extracellular space] → Pyruvate [cytosol] + alpha,alpha-Trehalose 6-phosphate [cytosol]. trehalose transport via PEP:Pyr PTS (EC 2.7.1.69), encoded by SCS_RS13375 and SCS_RS06020 and unknown gene and SCS_RS13375.
- proton [extracellular space] + L-tryptophan [extracellular space] ⇌ proton [cytosol] + L-tryptophan [cytosol]. L-tryptophan reversible transport via proton symport, no gene assigned.
- proton [extracellular space] + Tyramine [extracellular space] ⇌ proton [cytosol] + Tyramine [cytosol]. Tyramine transport in via proton symport reversible, no gene assigned.
- proton [extracellular space] + L-tyrosine [extracellular space] ⇌ proton [cytosol] + L-tyrosine [cytosol]. L-tyrosine reversible transport via proton symport, encoded by 1157376.3.427.peg.
- proton [extracellular space] + uracil [extracellular space] → proton [cytosol] + uracil [cytosol]. uracil transport in via proton symport, encoded by SCS_RS17280 or SCS_RS11805.
- proton [extracellular space] + L-valine [extracellular space] ⇌ proton [cytosol] + L-valine [cytosol]. L-valine reversible transport via proton symport, encoded by SCS_RS04660.
- proton [extracellular space] + Xanthine [extracellular space] → proton [cytosol] + Xanthine [cytosol]. xanthine transport in via proton symport, encoded by 1157376.3.2021.peg.
- ATP [cytosol] + Water [cytosol] + Zinc [extracellular space] → ADP [cytosol] + proton [cytosol] + hydrogenphosphate [cytosol] + Zinc [cytosol]. zinc transport via ABC system (EC 3.6.3.5), encoded by SCS_RS03980 and SCS_RS03985 and SCS_RS03975.
- L-glutamate [extracellular space] + Sodium [extracellular space] → L-glutamate [cytosol] + Sodium [cytosol]. Major Facilitator (Mfs) Tcdb:2.A.18.6.3, encoded by SCS_RS05125.
- Chloride [extracellular space] ⇌ Chloride [cytosol]. Major Facilitator(MFS) TCDB:2.A.1.14.6, encoded by SCS_RS16125.
- 7-Aminoclonazepam [extracellular space] ⇌ 7-Aminoclonazepam [cytosol]. 7-Aminoclonazepam transport, reversible, hypothetical reaction, no gene assigned.
- 7-Amino Nitrozepam [extracellular space] ⇌ 7-Amino Nitrozepam [cytosol]. 7-Amino Nitrozepam transport, reversible, hypothetical reaction, no gene assigned.
- Chloramphenicol [extracellular space] ⇌ Chloramphenicol [cytosol]. Chloramphenicol transport, reversible, hypothetical reaction, no gene assigned.
- Clonazepam [extracellular space] ⇌ Clonazepam [cytosol]. Clonazepam transport, reversible, hypothetical reaction, no gene assigned.
- Nitrosochloramphenicol [extracellular space] ⇌ Nitrosochloramphenicol [cytosol]. Nitrosochloramphenicol transport, reversible, hypothetical reaction, no gene assigned.
- Nitrazepam, Benzalin, Neozepam [extracellular space] ⇌ Nitrazepam, Benzalin, Neozepam [cytosol]. Nitrazepam transport, reversible, hypothetical reaction, no gene assigned.
- ATP [cytosol] + Cu2+ [extracellular space] + Water [cytosol] → ADP [cytosol] + Cu2+ [cytosol] + proton [cytosol] + hydrogenphosphate [cytosol]. Copper transport via ABC system (EC 3.6.3.4), encoded by SCS_RS17690 or SCS_RS14640 or SCS_RS04965 or SCS_RS06245 or SCS_RS10605 or SCS_RS06725.
- ATP [cytosol] + Cu2+ [cytosol] + Water [cytosol] → ADP [cytosol] + Cu2+ [extracellular space] + proton [cytosol] + hydrogenphosphate [cytosol]. Copper export via ATPase (EC 3.6.3, 3.6.3.4), encoded by SCS_RS17690 or SCS_RS04965 or SCS_RS14640 or SCS_RS06245 or SCS_RS10605 or SCS_RS06725.
- potassium [extracellular space] ⇌ potassium [cytosol]. potassium transport via uniport reversible (facilitated diffusion), no gene assigned.
- proton [extracellular space] + potassium [cytosol] → proton [cytosol] + potassium [extracellular space]. potassium proton antiporter irreversible, encoded by SCS_RS04950 or SCS_RS15760.
- ATP [cytosol] + Water [cytosol] + magnesium [extracellular space] → ADP [cytosol] + proton [cytosol] + magnesium [cytosol] + hydrogenphosphate [cytosol]. magnesium transport via ABC system (EC 3.6.3.2), no gene assigned.
- magnesium [cytosol] ⇌ magnesium [extracellular space]. magnesium transport in/out via permease (no H+), encoded by SCS_RS07585.
- ATP [cytosol] + Water [cytosol] + D-ribose [cytosol] → ADP [cytosol] + proton [cytosol] + hydrogenphosphate [cytosol] + D-ribose [extracellular space]. D-ribose transport out via ABC system, encoded by unknown gene and SCS_RS15905 and unknown genes.
- ATP [cytosol] + Water [cytosol] + D-ribose [extracellular space] → ADP [cytosol] + proton [cytosol] + hydrogenphosphate [cytosol] + D-ribose [cytosol]. D-ribose transport via ABC system (EC 3.6.3.17), encoded by (SCS_RS15905 and unknown genes or SCS_RS15900.

Subsystem: Transport, extracellular